AGORA2 Blautia nov ERR1022302: Citric acid cycle
Organism: Blautia nov ERR1022302
10 reactions and 8 genes.

1. Oxaloacetate synthase, reversible, EC 2.3.3.1, 2.3.3.3, 4.1.3.7
   Citrate + CoA + H+ <=> Acetyl-CoA + H2O + Oxaloacetate  (cytosol)
   Genes: ERR1022302.contigs.RAST.CDS.248 or ERR1022302.contigs.RAST.CDS.3715

2. Malate Dehydrogenase, EC 1.1.1.299, 1.1.1.37
   L-malate + NAD+ <=> H+ + NADH + Oxaloacetate  (cytosol)

3. phosphoenolpyruvate carboxykinase, EC 4.1.1.49
   ATP + Oxaloacetate <=> ADP + CO2 + Phosphoenolpyruvate  (cytosol)
   Genes: ERR1022302.contigs.RAST.CDS.3977

4. succinate dehyrdogenase, EC 1.3.99.1
   FADH2 + Ubiquinone-8 <=> FAD + Ubiquinol-8  (cytosol)
   Genes: ERR1022302.contigs.RAST.CDS.3070 and ERR1022302.contigs.RAST.CDS.3069

5. fumarate reductase, EC 1.3.99.1
   Fumarate + Menaquinol 8 => Menaquinone 8 + Succinate  (cytosol)
   Genes: ERR1022302.contigs.RAST.CDS.3069 or (unknown gene and ERR1022302.contigs.RAST.CDS.2412 and unknown genes or (ERR1022302.contigs.RAST.CDS.3069 and ERR1022302.contigs.RAST.CDS.3070)

6. succinate dehydrogenase, EC 1.3.5.2
   FAD + Succinate <=> FADH2 + Fumarate  (cytosol)
   Genes: (unknown gene and ERR1022302.contigs.RAST.CDS.3069 and ERR1022302.contigs.RAST.CDS.3070) or ERR1022302.contigs.RAST.CDS.2412

7. fumarate reductase, EC 1.3.99.1
   2-Demethylmenaquinol 8 + Fumarate => 2-Demethylmenaquinone 8 + Succinate  (cytosol)
   Genes: ERR1022302.contigs.RAST.CDS.3069 or unknown genes and ERR1022302.contigs.RAST.CDS.2412 and unknown genes or (ERR1022302.contigs.RAST.CDS.3070 and ERR1022302.contigs.RAST.CDS.3069)

8. succinate dehydrogenase (irreversible), EC 1.3.5.2
   Ubiquinone-8 + Succinate => Fumarate + Ubiquinol-8  (cytosol)
   Genes: ERR1022302.contigs.RAST.CDS.3069 or unknown genes and ERR1022302.contigs.RAST.CDS.2412 and unknown genes or (ERR1022302.contigs.RAST.CDS.3069 and ERR1022302.contigs.RAST.CDS.3070)

9. fumarate reductase, EC 1.3.99.1
   Fumarate + Ubiquinol-8 => Ubiquinone-8 + Succinate  (cytosol)

10. Fumarase, EC 4.2.1.2
   Fumarate + H2O <=> L-malate  (cytosol)
   Genes: ERR1022302.contigs.RAST.CDS.348 or ERR1022302.contigs.RAST.CDS.349